One subsystem of Robinsoniella_peoriensis_WT_SEED_model (LuisSoares/MMinte), a genome-scale metabolic model of Robinsoniella peoriensis: 7 reactions and 8 genes.
The model file names no subsystems; reactions are grouped by the subsystem or pathway that their identifiers have in BiGG, VMH, KEGG or MetaCyc, so a group may be only a fragment of its pathway.

1. UDP N acetylmuramoyl L alanyl D glutamate L lysine gamma ligase ADP forming, EC 6.3.2.7
   ATP + L-Lysine + UDP-N-acetylmuramoyl-L-alanyl-D-glutamate <=> ADP + Phosphate + H+ + UDP-N-acetylmuramoyl-L-alanyl-D-glutamyl-L-lysine  (cytosol_0)
   Genes: fig|180332.3.peg.3470

2. Undecaprenyl-diphosphate phosphohydrolase, EC 3.6.1.27
   H2O + Bactoprenyl diphosphate => Phosphate + 2 H+ + Undecaprenylphosphate  (cytosol_0)
   Genes: fig|180332.3.peg.5426 or fig|180332.3.peg.710 or fig|180332.3.peg.3447

3. UDPMurAcoyl L Ala D gamma Glu L Lys D Ala D Ala undecaprenyl phosphate phospho N acetylmuramoyl pentapeptide transferase, EC 2.7.8.13
   Undecaprenylphosphate + UDPMurAc(oyl-L-Ala-D-gamma-Glu-L-Lys-D-Ala-D-Ala) <=> UMP + MurAc(oyl-L-Ala-D-gamma-Glu-L-Lys-D-Ala-D-Ala)-diphospho- undecaprenol  (cytosol_0)
   Genes: fig|180332.3.peg.431

4. UDP N acetylmuramoyl L alanyl gamma D glutamyl meso 2 6 diaminopimeloyl D alanyl D alanine undecaprenyl phosphate phospho N acetylmuramoyl pentapeptide transferase, EC 2.7.8.13
   Undecaprenylphosphate + UDP-N-acetylmuramoyl-L-alanyl-D-glutamyl-6-carboxy-L-lysyl-D-alanyl- D-alanine <=> UMP + Undecaprenyl-diphospho-N-acetylmuramoyl-L-alanyl-D-glutamyl-meso-2-6-diaminopimeloyl-D-alanyl-D-alanine  (cytosol_0)
   Genes: fig|180332.3.peg.431

5. UDP N acetyl D glucosamine undecaprenyl diphospho N acetylmuramoyl L alanyl gamma D glutamyl meso 2 6 diaminopimeloyl D alanyl D alanine 4 beta N acetylglucosaminlytransferase, EC 2.4.1.227
   UDP-N-acetylglucosamine + Undecaprenyl-diphospho-N-acetylmuramoyl-L-alanyl-D-glutamyl-meso-2-6-diaminopimeloyl-D-alanyl-D-alanine <=> UDP + Undecaprenyl-diphospho-N-acetylmuramoyl--N-acetylglucosamine-L-ala-D-glu-meso-2-6-diaminopimeloyl-D-ala-D-ala  (cytosol_0)
   Genes: fig|180332.3.peg.3988

6. UDP N acetyl D glucosamine N acetyl alpha D muramyloyl L Ala gamma D Glu L Lys D Ala D Ala diphosphoundecaprenol 4 beta N acetylglucosaminlytransferase, EC 2.4.1.227
   UDP-N-acetylglucosamine + MurAc(oyl-L-Ala-D-gamma-Glu-L-Lys-D-Ala-D-Ala)-diphospho- undecaprenol <=> UDP + Undecaprenyl-diphospho-N-acetylmuramoyl-(N-acetylglucosamine)-L-alanyl-gamma-D-glutamyl-L-lysyl-D-alanyl-D-alanine  (cytosol_0)
   Genes: fig|180332.3.peg.3988

7. Undecaprenyl diphospho N acetylmuramoyl N acetylglucosamine L alanyl gamma D glutamyl L lysyl D alanyl D alanine ammonia ligase ADP forming, EC 6.3.5.-
   ATP + NH3 + Undecaprenyl-diphospho-N-acetylmuramoyl-(N-acetylglucosamine)-L-alanyl-gamma-D-glutamyl-L-lysyl-D-alanyl-D-alanine => ADP + Phosphate + H+ + Undecaprenyl-diphospho-N-acetylmuramoyl-(N-acetylglucosamine)-L-alanyl-D-isoglutaminyl-L-lysyl-D-alanyl-D-alanine  (cytosol_0)
   Genes: fig|180332.3.peg.5880 or fig|180332.3.peg.1310

Genes: fig|180332.3.peg.3988, fig|180332.3.peg.431, fig|180332.3.peg.3470, fig|180332.3.peg.5880, fig|180332.3.peg.1310, fig|180332.3.peg.5426, fig|180332.3.peg.710, fig|180332.3.peg.3447

Subsystem: Peptidoglycan biosynthesis